Metabolic pathways - Brucella abortus NCTC 10505 (part 7 of 7)
KEGG pathway babc01100
Organism: Brucella abortus NCTC 10505 (Prokaryotes > Bacteria > Alphaproteobacteria > Brucella)
The steps and any description are KEGG's general ones. This genome's genes are matched to them by orthology.

## Further reactions
- Propanoate <=> Propanoyl-CoA. ATP + Propanoate + CoA <=> AMP + Diphosphate + Propanoyl-CoA (R00925, EC 6.2.1.1, 6.2.1.17). Catalysed by acetyl-CoA synthetase: acs, DO78_2306; propionyl-CoA synthetase: DO78_1597.
- Propanoate <=> Propanoyl-CoA. Acetyl-CoA + Propanoate <=> Acetate + Propanoyl-CoA (R00928, EC 2.8.3.1). Catalysed by propionate CoA-transferase: DO78_1885.
- Propanoate <=> Propanoyl phosphate. ATP + Propanoate <=> ADP + Propanoyl phosphate (R01353, EC 2.7.2.1). Catalysed by acetate kinase: ackA.
- myo-Inositol 4-phosphate <=> myo-Inositol. myo-Inositol 4-phosphate + H2O <=> myo-Inositol + Orthophosphate (R01186, EC 3.1.3.25). Catalysed by myo-inositol-1(or 4)-monophosphatase: suhB, DO78_2124, DO78_2554.
- Glycerone <=> Glycerone phosphate. Phosphoenolpyruvate + Glycerone <=> Pyruvate + Glycerone phosphate (R01012, EC 2.7.1.121). Catalysed by phosphoenolpyruvate---glycerone phosphotransferase subunit DhaK: DO78_1499, DO78_1502; phosphoenolpyruvate---glycerone phosphotransferase subunit DhaL: dhaL (DO78_1498), dhaL (DO78_1501).
- 4-Aminobutyraldehyde <=> 4-Aminobutanoate. 4-Aminobutyraldehyde + NADP+ + H2O <=> 4-Aminobutanoate + NADPH + H+ (R01986, EC 1.2.1.3). Catalysed by aldehyde dehydrogenase (NAD+): DO78_129, aldA, DO78_2837.
- 4-Aminobutyraldehyde <=> 4-Aminobutanoate. 4-Aminobutyraldehyde + NAD+ + H2O <=> 4-Aminobutanoate + NADH + H+ (R02549, EC 1.2.1.3). Catalysed by aldehyde dehydrogenase (NAD+): DO78_129, aldA, DO78_2837.
- Carboxyspermidine <=> Spermidine. Carboxyspermidine <=> Spermidine + CO2 (R09081, EC 4.1.1.96). Catalysed by carboxynorspermidine decarboxylase: nspC.
- 3,4-Dihydroxymandelaldehyde <=> 3,4-Dihydroxyphenylethyleneglycol. 3,4-Dihydroxyphenylethyleneglycol + NAD+ <=> 3,4-Dihydroxymandelaldehyde + NADH + H+ (R04880, EC 1.1.1.1). Catalysed by alcohol dehydrogenase: DO78_2568, DO78_769; S-(hydroxymethyl)glutathione dehydrogenase / alcohol dehydrogenase: DO78_58; alcohol dehydrogenase, propanol-preferring: DO78_130, DO78_974.
- Creatinine <=> Creatine. Creatinine + H2O <=> Creatine (R01884, EC 3.5.2.10). Catalysed by creatinine amidohydrolase: DO78_2806.
- L-Glutamate 5-semialdehyde <=> L-Glutamate. L-Glutamate 5-semialdehyde + NAD+ + H2O <=> L-Glutamate + NADH + H+ (R00245, EC 1.2.1.88). Catalysed by RHH-type transcriptional regulator, proline utilization regulon repressor / proline dehydrogenase / delta 1-pyrroline-5-carboxylate dehydrogenase: DO78_2558.
- 3'-Phosphoadenylyl sulfate <=> Adenylyl sulfate. 3'-Phosphoadenylyl sulfate + H2O <=> Adenylyl sulfate + Orthophosphate (R00508, EC 3.1.3.7). Catalysed by 3'(2'), 5'-bisphosphate nucleotidase: cysQ (DO78_121).
- D-Galactose <=> D-Galactono-1,4-lactone. D-Galactose + NAD+ <=> D-Galactono-1,4-lactone + NADH + H+ (R01094, EC 1.1.1.48). Catalysed by D-galactose 1-dehydrogenase: DO78_2765.
- D-Galactose <=> D-Galactono-1,4-lactone. D-Galactose + NADP+ <=> D-Galactono-1,4-lactone + NADPH + H+ (R01097, EC 1.1.1.48). Catalysed by D-galactose 1-dehydrogenase: DO78_2765.
- sn-Glycerol 3-phosphate <=> Glycerone phosphate. sn-Glycerol 3-phosphate + NAD+ <=> Glycerone phosphate + NADH + H+ (R00842, EC 1.1.1.94). Catalysed by glycerol-3-phosphate dehydrogenase (NAD(P)+): DO78_1737.
- sn-Glycerol 3-phosphate <=> Glycerone phosphate. sn-Glycerol 3-phosphate + NADP+ <=> Glycerone phosphate + NADPH + H+ (R00844, EC 1.1.1.94). Catalysed by glycerol-3-phosphate dehydrogenase (NAD(P)+): DO78_1737.
- sn-Glycerol 3-phosphate <=> Glycerol. ATP + Glycerol <=> ADP + sn-Glycerol 3-phosphate (R00847, EC 2.7.1.30). Catalysed by glycerol kinase: glpK (DO78_2298).
- sn-Glycerol 3-phosphate <=> Glycerone phosphate. sn-Glycerol 3-phosphate + FAD <=> Glycerone phosphate + FADH2 (R00848, EC 1.1.5.3). Catalysed by glycerol-3-phosphate dehydrogenase: DO78_126.
- sn-Glycerol 3-phosphate <=> 1-Acyl-sn-glycerol 3-phosphate. Acyl phosphate + sn-Glycerol 3-phosphate <=> 1-Acyl-sn-glycerol 3-phosphate + Orthophosphate (R12241, EC 2.3.1.275). Catalysed by acyl phosphate:glycerol-3-phosphate acyltransferase: plsY (DO78_2445).
- 1,2-Diacyl-sn-glycerol <=> Phosphatidate. ATP + 1,2-Diacyl-sn-glycerol <=> ADP + Phosphatidate (R02240, EC 2.7.1.107). Catalysed by diacylglycerol kinase (ATP): DO78_924.
- N-Acetyl-D-glucosamine 6-phosphate <=> D-Glucosamine 6-phosphate. N-Acetyl-D-glucosamine 6-phosphate + H2O <=> D-Glucosamine 6-phosphate + Acetate (R02059, EC 3.5.1.25). Catalysed by N-acetylglucosamine-6-phosphate deacetylase: nagA (DO78_2735).
- N-Acetyl-D-glucosamine 6-phosphate <=> N-Acetyl-D-mannosamine 6-phosphate (R02087, EC 5.1.3.9). Catalysed by N-acetylmannosamine-6-phosphate 2-epimerase / N-acetylmannosamine kinase: DO78_2288.
- Taurocholate <=> Cholic acid. Taurocholate + H2O <=> Cholic acid + Taurine (R02797, EC 3.5.1.24). Catalysed by choloylglycine hydrolase: DO78_1353.
- Glycocholate <=> Cholic acid. Glycocholate + H2O <=> Cholic acid + Glycine (R05835, EC 3.5.1.24). Catalysed by choloylglycine hydrolase: DO78_1353.
- CDP-diacylglycerol <=> Phosphatidylglycerophosphate. CDP-diacylglycerol + sn-Glycerol 3-phosphate <=> CMP + Phosphatidylglycerophosphate (R01801, EC 2.7.8.5). Catalysed by CDP-diacylglycerol---glycerol-3-phosphate 3-phosphatidyltransferase: pgsA (DO78_622).
- Cardiolipin <=> Phosphatidylglycerol. 2 Phosphatidylglycerol <=> Cardiolipin + Glycerol (R07390, EC 2.7.8.-). Catalysed by cardiolipin synthase A/B: cls (DO78_2879).
- D-Glucose 6-phosphate <=> D-Glucose. ATP + D-Glucose <=> ADP + D-Glucose 6-phosphate (R00299, EC 2.7.1.2). Catalysed by glucokinase: glk.
- D-Glucose 6-phosphate <=> D-Fructose 6-phosphate (R00771, EC 5.3.1.9). Catalysed by glucose-6-phosphate isomerase: DO78_243.
- D-Ornithine <=> 5-Amino-2-oxopentanoic acid. D-Ornithine + 2-Oxo acid <=> 5-Amino-2-oxopentanoic acid + D-Amino acid (R02459, EC 2.6.1.21). Catalysed by D-alanine transaminase: DO78_2757.
- Cys-Gly <=> Glycine + L-Cysteine. Cys-Gly + H2O <=> L-Cysteine + Glycine (R00899, EC 3.4.11.1, 3.4.11.2). Catalysed by leucyl aminopeptidase: DO78_2015, DO78_613; aminopeptidase N: pepN (DO78_550).
- Glutathione <=> R-S-Glutathione. RX + Glutathione <=> Halide + R-S-Glutathione (R03522, EC 2.5.1.18). Catalysed by glutathione S-transferase: DO78_1377, gst (DO78_2823), DO78_2863, DO78_626.
- R-S-Cysteinylglycine <=> S-Substituted L-cysteine. R-S-Cysteinylglycine + H2O <=> S-Substituted L-cysteine + Glycine (R04951, EC 3.4.11.1, 3.4.11.2). Catalysed by leucyl aminopeptidase: DO78_2015, DO78_613; aminopeptidase N: pepN.
- Glutathione disulfide <=> Glutathione. 2 Glutathione + NADP+ <=> Glutathione disulfide + NADPH + H+ (R00115, EC 1.8.1.7). Catalysed by glutathione reductase (NADPH): gor (DO78_922).
- Glutathione <=> 5-Oxoproline + Cys-Gly. Glutathione <=> Cys-Gly + 5-Oxoproline (R11861, EC 4.3.2.7). Catalysed by glutathione-specific gamma-glutamylcyclotransferase: DO78_1830.
- Glutathione disulfide <=> Glutathione. 2 Glutathione + ROOH <=> Glutathione disulfide + H2O + ROH (R12578, EC 1.11.1.27). Catalysed by glutaredoxin/glutathione-dependent peroxiredoxin: DO78_417.
- L-Fuculose 1-phosphate <=> Glycerone phosphate. L-Fuculose 1-phosphate <=> Glycerone phosphate + (S)-Lactaldehyde (R02262, EC 4.1.2.17). Catalysed by L-fuculose-phosphate aldolase: DO78_2928.
- Nitroalkane <=> Nitrite. Ethylnitronate + Oxygen + Reduced FMN <=> Acetaldehyde + Nitrite + FMN + H2O (R00025, EC 1.13.12.16). Catalysed by nitronate monooxygenase: DO78_2661.
- Peptide <=> L-Proline. Peptide + H2O <=> L-Proline + Peptide (R00135, EC 3.4.11.5). Catalysed by proline iminopeptidase: pip (DO78_270).
- 4-Hydroxy-2-oxoglutarate <=> Glyoxylate. 4-Hydroxy-2-oxoglutarate <=> Pyruvate + Glyoxylate (R00470, EC 4.1.3.42). Catalysed by 2-dehydro-3-deoxyphosphogluconate aldolase / (4S)-4-hydroxy-2-oxoglutarate aldolase: eda.
- L-Asparagine <=> L-Aspartate. L-Asparagine + H2O <=> L-Aspartate + Ammonia (R00485, EC 3.5.1.1). Catalysed by L-asparaginase: DO78_1802, DO78_1804.
- ITP <=> IMP. ITP + H2O <=> IMP + Diphosphate (R00720, EC 3.6.1.66). Catalysed by XTP/dITP diphosphohydrolase: rdgB; nucleoside triphosphate diphosphatase: DO78_978.
- ITP <=> IDP. ATP + IDP <=> ADP + ITP (R00722, EC 2.7.4.6). Catalysed by nucleoside-diphosphate kinase: DO78_618.
- Ethanol <=> Acetaldehyde. Ethanol + NAD+ <=> Acetaldehyde + NADH + H+ (R00754, EC 1.1.1.1). Catalysed by alcohol dehydrogenase: DO78_2568, DO78_769; S-(hydroxymethyl)glutathione dehydrogenase / alcohol dehydrogenase: DO78_58; alcohol dehydrogenase, propanol-preferring: DO78_130, DO78_974.
- D-Ribose <=> D-Ribose 5-phosphate. ATP + D-Ribose <=> ADP + D-Ribose 5-phosphate (R01051, EC 2.7.1.15). Catalysed by ribokinase: rbsK (DO78_3032).
- O-Acetyl-L-homoserine <=> L-Homocysteine. O-Acetyl-L-homoserine + Hydrogen sulfide <=> L-Homocysteine + Acetate (R01287, EC 2.5.1.49). Catalysed by O-acetylhomoserine (thiol)-lyase: DO78_714.
- Acyl-[acyl-carrier protein] <=> trans-2,3-Dehydroacyl-[acyl-carrier protein]. Acyl-[acyl-carrier protein] + NADP+ <=> trans-2,3-Dehydroacyl-[acyl-carrier protein] + NADPH + H+ (R01404, EC 1.3.1.10). Catalysed by enoyl-[acyl-carrier protein] reductase I: DO78_2004, DO78_363.
- D-Xylonate <=> 2-Dehydro-3-deoxy-D-xylonate. D-Xylonate <=> 2-Dehydro-3-deoxy-D-xylonate + H2O (R02429, EC 4.2.1.82). Catalysed by xylonate dehydratase: DO78_2764.
- D-Xylose <=> D-Xylulose (R01432, EC 5.3.1.5). Catalysed by xylose isomerase: xylA.
- Cob(I)alamin <=> Cobamide coenzyme. ATP + Cob(I)alamin <=> Triphosphate + Cobamide coenzyme (R01492, EC 2.5.1.17). Catalysed by cob(I)alamin adenosyltransferase: DO78_1815; cob(I)alamin adenosyltransferase: cobO.
- Deoxycytidine <=> dCMP. dCMP + H2O <=> Deoxycytidine + Orthophosphate (R01664, EC 3.1.3.5, 3.1.3.89). Catalysed by 5'/3'-nucleotidase: surE; 5'-nucleotidase: DO78_592.
- Pyridoxal <=> Pyridoxamine. Pyridoxamine + H2O + Oxygen <=> Pyridoxal + Ammonia + Hydrogen peroxide (R01710, EC 1.4.3.5). Catalysed by pyridoxamine 5'-phosphate oxidase: pdxH.
- Pyridoxal <=> Pyridoxine. Pyridoxine + Oxygen <=> Pyridoxal + Hydrogen peroxide (R01711, EC 1.4.3.5). Catalysed by pyridoxamine 5'-phosphate oxidase: pdxH.
- (R)-S-Lactoylglutathione <=> (R)-Lactate. (R)-S-Lactoylglutathione + H2O <=> Glutathione + (R)-Lactate (R01736, EC 3.1.2.6). Catalysed by hydroxyacylglutathione hydrolase: DO78_1397, gloB (DO78_1781).
- O-Acetyl-L-homoserine <=> L-Homoserine. Acetyl-CoA + L-Homoserine <=> CoA + O-Acetyl-L-homoserine (R01776, EC 2.3.1.31). Catalysed by homoserine O-succinyltransferase/O-acetyltransferase: metA.
- D-Glucosamine <=> D-Glucosamine 6-phosphate. ATP + D-Glucosamine <=> ADP + D-Glucosamine 6-phosphate (R01961, EC 2.7.1.8). Catalysed by glucosamine kinase: DO78_2364, DO78_2939.
- O-Acetyl-L-homoserine <=> L-Homocysteine. O-Acetyl-L-homoserine + Thiosulfate + Thioredoxin + H+ <=> L-Homocysteine + Sulfite + Thioredoxin disulfide + Acetate (R02026). Catalysed by O-acetylhomoserine (thiol)-lyase: DO78_714.
- Imidazole-4-acetaldehyde <=> Imidazole-4-acetate. Imidazole-4-acetaldehyde + NAD+ + H2O <=> Imidazole-4-acetate + NADH + H+ (R04065, EC 1.2.1.3). Catalysed by aldehyde dehydrogenase (NAD+): DO78_129, aldA, DO78_2837.
- Mannitol <=> D-Mannitol 1-phosphate. D-Mannitol 1-phosphate + H2O <=> Mannitol + Orthophosphate (R02167, EC 3.1.3.22). Catalysed by mannitol-1-/sugar-/sorbitol-6-phosphatase: DO78_777.
- Nicotinamide-beta-riboside <=> Nicotinamide D-ribonucleotide. Nicotinamide D-ribonucleotide + H2O <=> Nicotinamide-beta-riboside + Orthophosphate (R02323, EC 3.1.3.5). Catalysed by 5'/3'-nucleotidase: surE.
- Nicotinamide D-ribonucleotide <=> NAD+. NAD+ + H2O <=> AMP + Nicotinamide D-ribonucleotide (R00103, EC 3.6.1.22, 3.6.1.9). Catalysed by NAD+ diphosphatase: DO78_2055; nucleoside triphosphate diphosphatase: DO78_978.
- Nicotinamide D-ribonucleotide <=> NAD+. ATP + Nicotinamide D-ribonucleotide <=> Diphosphate + NAD+ (R00137, EC 2.7.7.18). Catalysed by nicotinate-nucleotide adenylyltransferase: nadD.
- Nicotinamide D-ribonucleotide <=> Nicotinate D-ribonucleotide. Nicotinamide D-ribonucleotide + H2O <=> Nicotinate D-ribonucleotide + Ammonia (R02322, EC 3.5.1.42). Catalysed by nicotinamide-nucleotide amidase: cinA (DO78_1033).
- Deoxyuridine <=> dUMP. dUMP + H2O <=> Deoxyuridine + Orthophosphate (R02102, EC 3.1.3.5, 3.1.3.89). Catalysed by 5'/3'-nucleotidase: surE; 5'-nucleotidase: DO78_592.
- (R)-Lactaldehyde <=> Methylglyoxal. (R)-Lactaldehyde + NAD+ <=> Methylglyoxal + NADH + H+ (R02527, EC 1.1.1.79). Catalysed by glyoxylate/hydroxypyruvate reductase: DO78_2024.
- (R)-S-Lactoylglutathione <=> Methylglyoxal. (R)-S-Lactoylglutathione <=> Glutathione + Methylglyoxal (R02530, EC 4.4.1.5). Catalysed by lactoylglutathione lyase: gloA (DO78_1168), DO78_2072.
- beta-D-Fructose 6-phosphate <=> alpha-D-Glucose 6-phosphate. alpha-D-Glucose 6-phosphate <=> beta-D-Fructose 6-phosphate (R02740, EC 5.3.1.9). Catalysed by glucose-6-phosphate isomerase: DO78_243.
- 2-Deoxy-D-ribose 5-phosphate <=> Deoxyribose. 2-Deoxy-D-ribose 5-phosphate + ADP <=> Deoxyribose + ATP (R02750, EC 2.7.1.15). Catalysed by ribokinase: rbsK.
- 3-Oxoacyl-[acyl-carrier protein] <=> (3R)-3-Hydroxyacyl-[acyl-carrier protein]. (3R)-3-Hydroxyacyl-[acyl-carrier protein] + NADP+ <=> 3-Oxoacyl-[acyl-carrier protein] + NADPH + H+ (R02767, EC 1.1.1.100). Catalysed by 3-oxoacyl-[acyl-carrier protein] reductase: DO78_2273, DO78_2607, DO78_2836, DO78_3057, fabG.
- (3R)-3-Hydroxyacyl-[acyl-carrier protein] <=> trans-2,3-Dehydroacyl-[acyl-carrier protein]. (3R)-3-Hydroxyacyl-[acyl-carrier protein] <=> trans-2,3-Dehydroacyl-[acyl-carrier protein] + H2O (R10208, EC 4.2.1.59). Catalysed by 3-hydroxyacyl-[acyl-carrier protein] dehydratase / trans-2-decenoyl-[acyl-carrier protein] isomerase: fabA; 3-hydroxyacyl-[acyl-carrier-protein] dehydratase: fabZ.
- UDP-N-acetylmuramoyl-L-alanine <=> UDP-N-acetylmuramoyl-L-alanyl-D-glutamate. ATP + UDP-N-acetylmuramoyl-L-alanine + D-Glutamate <=> ADP + Orthophosphate + UDP-N-acetylmuramoyl-L-alanyl-D-glutamate (R02783, EC 6.3.2.9). Catalysed by UDP-N-acetylmuramoylalanine--D-glutamate ligase: murD (DO78_1321).
- UDP-N-acetylmuramoyl-L-alanyl-gamma-D-glutamyl-L-lysine <=> UDPMurNAc(oyl-L-Ala-D-gamma-Glu-L-Lys-D-Ala-D-Ala). ATP + UDP-N-acetylmuramoyl-L-alanyl-gamma-D-glutamyl-L-lysine + D-Alanyl-D-alanine <=> ADP + Orthophosphate + UDPMurNAc(oyl-L-Ala-D-gamma-Glu-L-Lys-D-Ala-D-Ala) (R04573, EC 6.3.2.10). Catalysed by UDP-N-acetylmuramoyl-tripeptide--D-alanyl-D-alanine ligase: murF.
- UDPMurNAc(oyl-L-Ala-D-gamma-Glu-L-Lys-D-Ala-D-Ala) <=> MurAc(oyl-L-Ala-D-gamma-Glu-L-Lys-D-Ala-D-Ala)-diphospho-undecaprenol. UDPMurNAc(oyl-L-Ala-D-gamma-Glu-L-Lys-D-Ala-D-Ala) + di-trans,poly-cis-Undecaprenyl phosphate <=> UMP + MurAc(oyl-L-Ala-D-gamma-Glu-L-Lys-D-Ala-D-Ala)-diphospho-undecaprenol (R05629, EC 2.7.8.13). Catalysed by phospho-N-acetylmuramoyl-pentapeptide-transferase: mraY.
- MurAc(oyl-L-Ala-D-gamma-Glu-L-Lys-D-Ala-D-Ala)-diphospho-undecaprenol <=> Undecaprenyl-diphospho-N-acetylmuramoyl-(N-acetylglucosamine)-L-alanyl-gamma-D-glutamyl-L-lysyl-D-alanyl-D-alanine. MurAc(oyl-L-Ala-D-gamma-Glu-L-Lys-D-Ala-D-Ala)-diphospho-undecaprenol + UDP-N-acetyl-alpha-D-glucosamine <=> Undecaprenyl-diphospho-N-acetylmuramoyl-(N-acetylglucosamine)-L-alanyl-gamma-D-glutamyl-L-lysyl-D-alanyl-D-alanine + UDP (R05662, EC 2.4.1.227). Catalysed by UDP-N-acetylglucosamine--N-acetylmuramyl-(pentapeptide) pyrophosphoryl-undecaprenol N-acetylglucosamine transferase: murG.
- XTP <=> Xanthosine 5'-phosphate. XTP + H2O <=> Xanthosine 5'-phosphate + Diphosphate (R02720, EC 3.6.1.66). Catalysed by XTP/dITP diphosphohydrolase: rdgB.
- Pantetheine <=> Pantetheine 4'-phosphate. ATP + Pantetheine <=> ADP + Pantetheine 4'-phosphate (R02971, EC 2.7.1.33). Catalysed by type I pantothenate kinase: coaA.
- UDP-N-acetylmuramoyl-L-alanine <=> UDP-N-acetylmuramate. ATP + UDP-N-acetylmuramate + L-Alanine <=> ADP + Orthophosphate + UDP-N-acetylmuramoyl-L-alanine (R03193, EC 6.3.2.8). Catalysed by UDP-N-acetylmuramate--alanine ligase: murC (DO78_1318).
- 4-Trimethylammoniobutanal <=> 4-Trimethylammoniobutanoate. 4-Trimethylammoniobutanal + NAD+ + H2O <=> 4-Trimethylammoniobutanoate + NADH + H+ (R03283, EC 1.2.1.3). Catalysed by aldehyde dehydrogenase (NAD+): DO78_129, aldA, DO78_2837.
- 2-Carboxy-2,5-dihydro-5-oxofuran-2-acetate <=> 3-Carboxy-cis,cis-muconate (R03307, EC 5.5.1.2). Catalysed by 3-carboxy-cis,cis-muconate cycloisomerase: pcaB (DO78_2489).
- 3-Carboxy-cis,cis-muconate <=> 3,4-Dihydroxybenzoate. 3,4-Dihydroxybenzoate + Oxygen <=> 3-Carboxy-cis,cis-muconate (R01631, EC 1.13.11.3). Catalysed by protocatechuate 3,4-dioxygenase, alpha subunit: pcaG (DO78_2488); protocatechuate 3,4-dioxygenase, beta subunit: pcaH (DO78_2487).
- 2-Carboxy-2,5-dihydro-5-oxofuran-2-acetate <=> 2-Oxo-2,3-dihydrofuran-5-acetate. 2-Carboxy-2,5-dihydro-5-oxofuran-2-acetate <=> 2-Oxo-2,3-dihydrofuran-5-acetate + CO2 (R03470, EC 4.1.1.44). Catalysed by 4-carboxymuconolactone decarboxylase: pcaC (DO78_2485).
- 2',3'-Cyclic AMP <=> 3'-AMP. 2',3'-Cyclic AMP + H2O <=> 3'-AMP (R03537, EC 3.1.4.16). Catalysed by 2',3'-cyclic-nucleotide 2'-phosphodiesterase: DO78_1589.
- 3'-AMP <=> Adenosine. 3'-AMP + H2O <=> Adenosine + Orthophosphate (R01562, EC 3.1.3.6). Catalysed by 5'/3'-nucleotidase: surE.
- 2',3'-Cyclic UMP <=> 3'-UMP. 2',3'-Cyclic UMP + H2O <=> 3'-UMP (R03538, EC 3.1.4.16). Catalysed by 2',3'-cyclic-nucleotide 2'-phosphodiesterase: DO78_1589.
- 3'-UMP <=> Uridine. 3'-UMP + H2O <=> Uridine + Orthophosphate (R01877, EC 3.1.3.6). Catalysed by 5'/3'-nucleotidase: surE.
- Carbamate <=> Carbamoyl phosphate. ATP + Carbamate <=> ADP + Carbamoyl phosphate (R01395, EC 6.3.5.5). Catalysed by carbamoyl-phosphate synthase large subunit: carB; carbamoyl-phosphate synthase small subunit: carA.
- L-Selenocysteine <=> L-Alanine + Hydrogen selenide. L-Selenocysteine + Reduced acceptor <=> Hydrogen selenide + L-Alanine + Acceptor (R03599, EC 4.4.1.16). Catalysed by cysteine desulfurase / selenocysteine lyase: sufS (DO78_844).
- 2-Dehydro-3-deoxy-L-fuconate <=> L-Fuconate. L-Fuconate <=> 2-Dehydro-3-deoxy-L-fuconate + H2O (R03688, EC 4.2.1.68). Catalysed by L-fuconate dehydratase: DO78_171.
- Phylloquinone <=> Phylloquinol. Phylloquinone + NADH + H+ <=> Phylloquinol + NAD+ (R03816, EC 1.6.5.2). Catalysed by NAD(P)H dehydrogenase (quinone): wrbA.
- Glutaminyl-tRNA <=> L-Glutamyl-tRNA(Gln). Glutaminyl-tRNA + L-Glutamate + Orthophosphate + ADP <=> L-Glutamyl-tRNA(Gln) + L-Glutamine + ATP + H2O (R03905, EC 6.3.5.7). Catalysed by aspartyl-tRNA(Asn)/glutamyl-tRNA(Gln) amidotransferase subunit A: gatA (DO78_2438), DO78_508; aspartyl-tRNA(Asn)/glutamyl-tRNA(Gln) amidotransferase subunit B: gatB (DO78_815); aspartyl-tRNA(Asn)/glutamyl-tRNA(Gln) amidotransferase subunit C: gatC (DO78_2439).
- 2',3'-Cyclic CMP <=> 3'-CMP. 2',3'-Cyclic CMP + H2O <=> 3'-CMP (R03929, EC 3.1.4.16). Catalysed by 2',3'-cyclic-nucleotide 2'-phosphodiesterase: DO78_1589.
- 3'-CMP <=> Cytidine. 3'-CMP + H2O <=> Cytidine + Orthophosphate (R02370, EC 3.1.3.6). Catalysed by 5'/3'-nucleotidase: surE.
- 3-Hydroxyisovaleryl-CoA <=> 3-Methylcrotonyl-CoA. 3-Hydroxyisovaleryl-CoA <=> 3-Methylcrotonyl-CoA + H2O (R04137, EC 4.2.1.17). Catalysed by enoyl-CoA hydratase: DO78_2018, DO78_2905; 3-hydroxyacyl-CoA dehydrogenase / enoyl-CoA hydratase / 3-hydroxybutyryl-CoA epimerase: DO78_2624.
- (2S,3S)-3-Hydroxy-2-methylbutanoyl-CoA <=> 2-Methylacetoacetyl-CoA. (2S,3S)-3-Hydroxy-2-methylbutanoyl-CoA + NAD+ <=> 2-Methylacetoacetyl-CoA + NADH + H+ (R04203, EC 1.1.1.35). Catalysed by 3-hydroxyacyl-CoA dehydrogenase / enoyl-CoA hydratase / 3-hydroxybutyryl-CoA epimerase: DO78_2624.
- (2S,3S)-3-Hydroxy-2-methylbutanoyl-CoA <=> 2-Methylbut-2-enoyl-CoA. (2S,3S)-3-Hydroxy-2-methylbutanoyl-CoA <=> 2-Methylbut-2-enoyl-CoA + H2O (R04204, EC 4.2.1.17). Catalysed by enoyl-CoA hydratase: DO78_2018, DO78_2905; 3-hydroxyacyl-CoA dehydrogenase / enoyl-CoA hydratase / 3-hydroxybutyryl-CoA epimerase: DO78_2624.
- 2-Methylbut-2-enoyl-CoA <=> (S)-2-Methylbutanoyl-CoA. (S)-2-Methylbutanoyl-CoA + Acceptor <=> 2-Methylbut-2-enoyl-CoA + Reduced acceptor (R03172, EC 1.3.8.1, 1.3.8.7). Catalysed by butyryl-CoA dehydrogenase: DO78_2302; acyl-CoA dehydrogenase: DO78_2628.
- trans-3-Hydroxy-L-proline <=> 1-Pyrroline-2-carboxylate. trans-3-Hydroxy-L-proline <=> 1-Pyrroline-2-carboxylate + H2O (R04374, EC 4.2.1.77). Catalysed by trans-L-3-hydroxyproline dehydratase: DO78_289.
- Phenylpropanoate <=> cis-3-(Carboxy-ethyl)-3,5-cyclo-hexadiene-1,2-diol. Phenylpropanoate + Oxygen + NADH + H+ <=> cis-3-(Carboxy-ethyl)-3,5-cyclo-hexadiene-1,2-diol + NAD+ (R06782, EC 1.14.12.19). Catalysed by 3-phenylpropionate/trans-cinnamate dioxygenase ferredoxin reductase component: thcD.
- 5-Hydroxyindoleacetaldehyde <=> 5-Hydroxyindoleacetate. 5-Hydroxyindoleacetaldehyde + NAD+ + H2O <=> 5-Hydroxyindoleacetate + H+ + NADH (R04903, EC 1.2.1.3). Catalysed by aldehyde dehydrogenase (NAD+): DO78_129, aldA, DO78_2837.
- L-Selenocystathionine <=> Selenohomocysteine. L-Selenocystathionine + H2O <=> Selenohomocysteine + Ammonia + Pyruvate (R04941, EC 4.4.1.13). Catalysed by cysteine-S-conjugate beta-lyase: metC.
- Selenohomocysteine <=> L-Selenomethionine. Selenohomocysteine + 5-Methyltetrahydropteroyltri-L-glutamate <=> L-Selenomethionine + Tetrahydropteroyltri-L-glutamate (R09365, EC 2.1.1.13). Catalysed by 5-methyltetrahydrofolate--homocysteine methyltransferase: metH.
- L-Selenomethionine <=> Methaneselenol. L-Selenomethionine + H2O <=> Methaneselenol + Ammonia + 2-Oxobutanoate (R04770, EC 4.4.1.11). Catalysed by methionine-gamma-lyase: DO78_1806.
- L-Selenomethionine <=> Selenomethionyl-tRNA(Met). ATP + L-Selenomethionine + tRNA(Met) <=> AMP + Diphosphate + Selenomethionyl-tRNA(Met) (R04773, EC 6.1.1.10). Catalysed by methionyl-tRNA synthetase: metG (DO78_907).
- 2',3'-Cyclic GMP <=> Guanosine 3'-phosphate. 2',3'-Cyclic GMP + H2O <=> Guanosine 3'-phosphate (R05135, EC 3.1.4.16). Catalysed by 2',3'-cyclic-nucleotide 2'-phosphodiesterase: DO78_1589.
- Guanosine 3'-phosphate <=> Guanosine. Guanosine 3'-phosphate + H2O <=> Guanosine + Orthophosphate (R02148, EC 3.1.3.6). Catalysed by 5'/3'-nucleotidase: surE.
- trans-3-Chloroacrylic acid <=> trans-3-Chloroallyl aldehyde. trans-3-Chloroallyl aldehyde + H2O <=> trans-3-Chloroacrylic acid + 2 H+ (R05237, EC 1.2.1.3). Catalysed by aldehyde dehydrogenase (NAD+): DO78_129, aldA, DO78_2837.
- trans-3-Chloroallyl aldehyde <=> trans-3-Chloro-2-propene-1-ol. trans-3-Chloro-2-propene-1-ol + NAD+ <=> trans-3-Chloroallyl aldehyde + NADH + H+ (R05233, EC 1.1.1.1). Catalysed by alcohol dehydrogenase: DO78_2568, DO78_769; S-(hydroxymethyl)glutathione dehydrogenase / alcohol dehydrogenase: DO78_58; alcohol dehydrogenase, propanol-preferring: DO78_130, DO78_974.
- cis-3-Chloroacrylic acid <=> cis-3-Chloroallyl aldehyde. cis-3-Chloroallyl aldehyde + H2O <=> cis-3-Chloroacrylic acid + 2 H+ (R05238, EC 1.2.1.3). Catalysed by aldehyde dehydrogenase (NAD+): DO78_129, aldA, DO78_2837.
- cis-3-Chloroallyl aldehyde <=> cis-3-Chloro-2-propene-1-ol. cis-3-Chloro-2-propene-1-ol + NAD+ <=> cis-3-Chloroallyl aldehyde + NADH + H+ (R05234, EC 1.1.1.1). Catalysed by alcohol dehydrogenase: DO78_2568, DO78_769; S-(hydroxymethyl)glutathione dehydrogenase / alcohol dehydrogenase: DO78_58; alcohol dehydrogenase, propanol-preferring: DO78_130, DO78_974.
- Chloroacetic acid <=> Chloroacetaldehyde. Chloroacetaldehyde + NAD+ + H2O <=> Chloroacetic acid + NADH + H+ (R05286, EC 1.2.1.3). Catalysed by aldehyde dehydrogenase (NAD+): DO78_129, aldA, DO78_2837.
- Chloroacetic acid <=> Glycolate. Chloroacetic acid + H2O <=> Glycolate + Hydrochloric acid (R05287, EC 3.8.1.2). Catalysed by 2-haloacid dehalogenase: DO78_430, dehII (DO78_500).
- Adipyl-CoA <=> 5-Carboxy-2-pentenoyl-CoA. Adipyl-CoA + FAD <=> 5-Carboxy-2-pentenoyl-CoA + FADH2 (R06943, EC 1.3.99.-). Catalysed by acyl-CoA dehydrogenase: DO78_2133, DO78_2906.
- 4-Chlorocatechol <=> 5-Chloro-2-hydroxymuconic semialdehyde. 4-Chlorocatechol + Oxygen <=> 5-Chloro-2-hydroxymuconic semialdehyde (R05406, EC 1.13.11.2). Catalysed by catechol 2,3-dioxygenase: DO78_765.
- Cobalt-precorrin 3 <=> Cobalt-precorrin 4. Cobalt-precorrin 3 + S-Adenosyl-L-methionine <=> Cobalt-precorrin 4 + S-Adenosyl-L-homocysteine (R05809, EC 2.1.1.131). Catalysed by precorrin-3B C17-methyltransferase / cobalt-factor III methyltransferase: DO78_1201; cobalt-precorrin 5A hydrolase / cobalt-factor III methyltransferase / precorrin-3B C17-methyltransferase: cobJ.
- L-Allothreonine <=> Glycine. L-Allothreonine <=> Glycine + Acetaldehyde (R06171, EC 4.1.2.48). Catalysed by threonine aldolase: psald.
- 1D-chiro-Inositol <=> 1-Keto-D-chiro-inositol. 1D-chiro-Inositol + NAD+ <=> 1-Keto-D-chiro-inositol + NADH + H+ (R09951, EC 1.1.1.369). Catalysed by myo-inositol 2-dehydrogenase / D-chiro-inositol 1-dehydrogenase: idhA.
- 2-Dehydro-3-deoxy-L-fuconate <=> 2,4-Diketo-3-deoxy-L-fuconate. 2-Dehydro-3-deoxy-L-fuconate + NAD+ <=> 2,4-Diketo-3-deoxy-L-fuconate + NADH + H+ (R10690, EC 1.1.1.434). Catalysed by 2-dehydro-3-deoxy-L-fuconate 4-dehydrogenase: bdh2 (DO78_169).
- (S)-2-Aminobutanoate <=> 2-Oxobutanoate. (S)-2-Aminobutanoate + 2-Oxoglutarate <=> 2-Oxobutanoate + L-Glutamate (R10991, EC 2.6.1.42). Catalysed by branched-chain amino acid aminotransferase: DO78_2507.
- (S)-2-Aminobutanoate <=> gamma-L-Glutamyl-L-2-aminobutyrate. ATP + L-Glutamate + (S)-2-Aminobutanoate <=> ADP + Orthophosphate + gamma-L-Glutamyl-L-2-aminobutyrate (R10993, EC 6.3.2.2). Catalysed by glutamate---cysteine ligase: DO78_2593.
- gamma-L-Glutamyl-L-2-aminobutyrate <=> Ophthalmate. ATP + gamma-L-Glutamyl-L-2-aminobutyrate + Glycine <=> ADP + Orthophosphate + Ophthalmate (R10994, EC 6.3.2.3). Catalysed by glutathione synthase: gshB.
- H. pylori KDO2-lipid IVA <=> Stearoyl-KDO2-lipid IVA. Octadecanoyl-[acyl-carrier protein] + H. pylori KDO2-lipid IVA <=> Stearoyl-KDO2-lipid IVA + Acyl-carrier protein (R12193, EC 2.3.1.-). Catalysed by Kdo2-lipid IVA lauroyltransferase/acyltransferase: DO78_768.
- Acyl-[acyl-carrier protein] <=> Acyl phosphate. Acyl-[acyl-carrier protein] + Orthophosphate <=> Acyl phosphate + Acyl-carrier protein (R12240, EC 2.3.1.274). Catalysed by phosphate acyltransferase: plsX (DO78_697).
- Acyl-[acyl-carrier protein] + Malonyl-[acyl-carrier protein] <=> 3-Oxoacyl-[acyl-carrier protein] + CO2 + Acyl-carrier protein (R02768, EC 2.3.1.179, 2.3.1.41). Catalysed by 3-oxoacyl-[acyl-carrier-protein] synthase I: DO78_2005; 3-oxoacyl-[acyl-carrier-protein] synthase II: fabF, DO78_770, DO78_771.

## Other genes on the map
- ccoN (DO78_315): cytochrome c oxidase, cbb3-type, subunit I [K00404; EC 7.1.1.9]
- ccoO (DO78_314): cytochrome c oxidase, cbb3-type, subunit II [K00405]
- ccoP (DO78_312): cytochrome c oxidase, cbb3-type, subunit III [K00406]
- DO78_313: cbb3-type cytochrome oxidase component FixQ family protein [K00407]
- petA (DO78_1421): ubiquinol-cytochrome c reductase, iron-sulfur subunit [K00411; EC 7.1.1.8]
- DO78_1420: hypothetical protein [K00412]
- DO78_1419: cytochrome C1 family protein [K00413]
- DO78_2362: cyd operon protein YbgT [K00424; EC 7.1.1.7]
- atpB (DO78_331): ATP synthase F0, A subunit [K02108]
- DO78_333: plant ATP synthase F0 family protein [K02109]
- atpF (DO78_334): ATP synthase F0, B subunit [K02109]
- DO78_332: ATP synthase subunit C family protein [K02110]
- atpA (DO78_1654): ATP synthase F1, alpha subunit [K02111; EC 7.1.2.2, 7.2.2.1]
- atpD (DO78_1652): ATP synthase F1, beta subunit [K02112; EC 7.1.2.2, 7.2.2.1]
- atpH (DO78_1655): ATP synthase F1, delta subunit [K02113]
- atpC (DO78_1651): ATP synthase F1, epsilon subunit [K02114]
- atpG (DO78_1653): ATP synthase F1, gamma subunit [K02115]
- ctaG (DO78_409): cytochrome c oxidase assembly protein CtaG [K02258]
- DO78_2061: cytochrome C and Quinol oxidase polypeptide I family protein [K02274; EC 7.1.1.9]
- ctaD (DO78_407): cytochrome c oxidase, subunit I [K02274; EC 7.1.1.9]
- coxB (DO78_406): cytochrome c oxidase, subunit II [K02275; EC 7.1.1.9]
- ctaE (DO78_411): cytochrome c oxidase subunit 3 [K02276; EC 7.1.1.9]
- cyoC (DO78_2062): cytochrome o ubiquinol oxidase, subunit III [K02299]
- cyoD (DO78_2063): cytochrome o ubiquinol oxidase subunit IV [K02300]
- DO78_1234: rbsD / FucU transport family protein [K02431; EC 5.1.3.29]
- DO78_1325: penicillin binding transpeptidase domain protein [K03587; EC 3.4.16.4]
- mtgA (DO78_1633): monofunctional biosynthetic peptidoglycan transglycosylase [K03814; EC 2.4.99.28]
- DO78_2334: FAD dependent oxidoreductase family protein [K03885; EC 1.6.5.9]
- DO78_46: penicillin-binding, 1A family protein [K05366; EC 2.4.99.28, 3.4.16.4]
- DO78_517: penicillin-binding, 1A family protein [K05366; EC 2.4.99.28, 3.4.16.4]
- DO78_828: penicillin-binding, 1A family protein [K05366; EC 2.4.99.28, 3.4.16.4]
- DO78_904: D-alanyl-D-alanine carboxypeptidase family protein [K07258; EC 3.4.16.4]
- DO78_2057: cytochrome c family protein [K08738]
- cycA (DO78_2089): D-serine/D-alanine/glycine transporter [K08738]
- DO78_2194: SCP-2 sterol transfer family protein [K24843]

## Modules complete in this genome
- Valine/isoleucine biosynthesis, pyruvate => valine / 2-oxobutanoate => isoleucine (M00019)
- Serine biosynthesis, glycerate-3P => serine (M00020)
- Cysteine biosynthesis, serine => cysteine (M00021)
- Shikimate pathway, phosphoenolpyruvate + erythrose-4P => chorismate (M00022)
- Tryptophan biosynthesis, chorismate => tryptophan (M00023)
- GABA (gamma-Aminobutyrate) shunt (M00027)
- Tetrahydrofolate biosynthesis, GTP => THF (M00126)
- Histidine biosynthesis, PRPP => histidine (M00026)
- Ornithine biosynthesis, glutamate => ornithine (M00028)
- Pyrimidine degradation, uracil => beta-alanine, thymine => 3-aminoisobutanoate (M00046)
- De novo purine biosynthesis, PRPP + glutamine => IMP (M00048)
- Adenine ribonucleotide biosynthesis, IMP => ADP,ATP (M00049)
- Guanine ribonucleotide biosynthesis, IMP => GDP,GTP (M00050)
- Pyrimidine ribonucleotide biosynthesis, UMP => UDP/UTP,CDP/CTP (M00052)
- Cytochrome c oxidase, cbb3-type (M00156)
- Polyamine biosynthesis, arginine => ornithine => putrescine (M00134)
- Deoxyribonucleotide biosynthesis, ADP/GDP/CDP/UDP => dATP/dGTP/dCTP/dUTP (M00053)
- Leucine degradation, leucine => acetoacetate + acetyl-CoA (M00036)
- beta-Oxidation, acyl-CoA synthesis (M00086)
- Glucuronate degradation, glucuronate => pyruvate + glyceraldehyde-3P (M00061)
- Cytochrome bd ubiquinol oxidase (M00153)
- Histidine degradation, histidine => N-formiminoglutamate => glutamate (M00045)
- NADH:quinone oxidoreductase, prokaryotes (M00144)
- Succinate dehydrogenase, prokaryotes (M00149)
- Citrate cycle, first carbon oxidation, oxaloacetate => 2-oxoglutarate (M00010)
- Citrate cycle, second carbon oxidation, 2-oxoglutarate => oxaloacetate (M00011)
- Glyoxylate cycle (M00012)
- Glycolysis, core module involving three-carbon compounds (M00002)
- Gluconeogenesis, oxaloacetate => fructose-6P (M00003)
- Pentose phosphate pathway (Pentose phosphate cycle) (M00004)
- PRPP biosynthesis, ribose-5P => PRPP (M00005)
- Pentose phosphate pathway, oxidative phase, glucose-6P => ribulose-5P (M00006)
- Glutathione biosynthesis, glutamate => glutathione (M00118)
- Pentose phosphate pathway, non-oxidative phase, fructose-6P => ribose-5P (M00007)
- Entner-Doudoroff pathway, glucose-6P => glyceraldehyde-3P + pyruvate (M00008)
- Citrate cycle (TCA cycle, Krebs cycle) (M00009)
- Proline biosynthesis, glutamate => proline (M00015)
- Lysine biosynthesis, succinyl-DAP pathway, aspartate => lysine (M00016)
- Threonine biosynthesis, aspartate => homoserine => threonine (M00018)
- Coenzyme A biosynthesis, pantothenate => CoA (M00120)
- Biotin biosynthesis, pimeloyl-ACP/CoA => biotin (M00123)
- Propanoyl-CoA metabolism, propanoyl-CoA => succinyl-CoA (M00741)
- Assimilatory sulfate reduction, sulfate => H2S (M00176)
- Denitrification, nitrate => nitrogen (M00529)
- Cytochrome bc1 complex respiratory unit (M00151)
- Cytochrome c oxidase, prokaryotes (M00155)
- UDP-Glc biosynthesis, Glc => UDP-Glc (M00549)
- Betaine biosynthesis, choline => betaine (M00555)
- Glycine cleavage system (M00621)
- Cytochrome o ubiquinol oxidase (M00417)
- Isoleucine biosynthesis, threonine => 2-oxobutanoate => isoleucine (M00570)
- F-type ATPase, prokaryotes and chloroplasts (M00157)
- Leucine biosynthesis, 2-oxoisovalerate => 2-oxoisocaproate (M00432)
- Fatty acid biosynthesis, initiation (M00082)
- Fatty acid biosynthesis, elongation (M00083)
- Pyruvate oxidation, pyruvate => acetyl-CoA (M00307)
- Phosphatidylcholine (PC) biosynthesis, PE => PC (M00091)
- Phosphatidylethanolamine (PE) biosynthesis, PA => PS => PE (M00093)
- CAM (Crassulacean acid metabolism), light (M00169)
- Arginine biosynthesis, ornithine => arginine (M00844)
- Lipoic acid biosynthesis, plants and bacteria, octanoyl-ACP => dihydrolipoyl-E2/H (M00881)
- Molybdenum cofactor biosynthesis, GTP => molybdenum cofactor (M00880)
- Pyrimidine deoxyribonucleotide biosynthesis, UDP => dTTP (M00938)
- Proline degradation, proline => glutamate (M00970)
- Guanine ribonucleotide degradation, GMP => Urate (M00959)
- UDP-GlcNAc biosynthesis, prokaryotes, Fru-6P => UDP-GlcNAc (M00909)
- Adenine ribonucleotide degradation, AMP => Urate (M00958)
- UDP-MurNAc biosynthesis, Fru-6P => UDP-MurNAc (M00995)
- PreQ1 biosynthesis, GTP => 7-Aminomethyl-7-deazaguanine (M00988)
- UDP-Xyl/L-Ara biosynthesis, UDP-Glc => UDP-Xyl => UDP-L-Ala (M00997)
- GDP-D-Rha4NFormyl biosynthesis, GDP-Man => GDP-D-Rha4N => GDP-D-Rha4NFormyl (M01034)
- GDP-D-Rha4N biosynthesis, Fru-6P => GDP-D-Rha4N (M01006)
- GDP-Man biosynthesis, Fru-6P => GDP-Man (M01000)
